sitosterol degradation to androstenedione in an organism or community that the file does not name
Subsystem of filtered-Reactions.tbl (DriesClose/Validation-PaRMMoSaHN), a genome-scale metabolic model of an organism or community that the file does not name. It holds 19 reactions and 3 genes.

reaction | equation | compartment | EC | gene rule | PMID
rxn00598_c0: Succinyl-CoA:acetyl-CoA C-acyltransferase | CoA + 3-Oxoadipyl-CoA -> Acetyl-CoA + Succinyl-CoA | cytosol | 2.3.1.9, 2.3.1.16 | NOEMGP_10645 or NOEMGP_14215 or NOEMGP_15040 | -
rxn00676_c0: acetyl-CoA:propanoyl-CoA 2-C-acetyltransferase | Acetyl-CoA + Propionyl-CoA <-> CoA + 2-Methylacetoacetyl-CoA | cytosol | 2.3.1.9, 2.3.1.16 | NOEMGP_10645 or NOEMGP_14215 or NOEMGP_15040 | -
rxn00874_c0: butanoyl-CoA:acetyl-CoA C-butanoyltransferase | Acetyl-CoA + Butyryl-CoA <-> CoA + 3-Oxohexanoyl-CoA | cytosol | 2.3.1.9, 2.3.1.16 | NOEMGP_10645 or NOEMGP_14215 or NOEMGP_15040 | -
rxn02680_c0: Octanoyl-CoA:acetyl-CoA C-acyltransferase | Acetyl-CoA + Octanoyl-CoA <-> CoA + 3-Oxodecanoyl-CoA | cytosol | 2.3.1.9, 2.3.1.16 | NOEMGP_10645 or NOEMGP_14215 or NOEMGP_15040 | -
rxn02804_c0: myristoyl-CoA:acetylCoA C-myristoyltransferase | Acetyl-CoA + Myristoyl-CoA <-> CoA + 3-Oxopalmitoyl-CoA | cytosol | 2.3.1.9, 2.3.1.16 | NOEMGP_10645 or NOEMGP_14215 or NOEMGP_15040 | -
rxn03243_c0: Decanoyl-CoA:acetyl-CoA C-acyltransferase | Acetyl-CoA + Decanoyl-CoA <-> CoA + 3-Oxododecanoyl-CoA | cytosol | 2.3.1.9, 2.3.1.16 | NOEMGP_10645 or NOEMGP_14215 or NOEMGP_15040 | -
rxn03248_c0: Hexanoyl-CoA:acetyl-CoA C-acyltransferase | Acetyl-CoA + Hexanoyl-CoA <-> CoA + 3-Oxooctanoyl-CoA | cytosol | 2.3.1.9, 2.3.1.16 | NOEMGP_10645 or NOEMGP_14215 or NOEMGP_15040 | -
rxn03796_c0: rxn03796 | CoA + Benzoyl acetyl-CoA <-> H+ + Acetyl-CoA + Benzoyl-CoA | cytosol | 2.3.1.9, 2.3.1.16 | NOEMGP_10645 or NOEMGP_14215 or NOEMGP_15040 | -
rxn05831_c0: Acyl-CoA:acetyl-CoA C-acyltransferase | Acetyl-CoA + Acyl-CoA <-> CoA + 3-Oxoacyl-CoA | cytosol | 2.3.1.9, 2.3.1.16 | NOEMGP_10645 or NOEMGP_14215 or NOEMGP_15040 | -
rxn06510_c0: Lauroyl-CoA:acetyl-CoA C-acyltransferase | Acetyl-CoA + Lauroyl-CoA <-> CoA + 3-Oxotetradecanoyl-CoA | cytosol | 2.3.1.9, 2.3.1.16 | NOEMGP_10645 or NOEMGP_14215 or NOEMGP_15040 | -
rxn07681_c0: rxn07681 | Acetyl-CoA + OPC6-CoA <-> CoA + 3-Oxo-OPC8-CoA | cytosol | 2.3.1.9, 2.3.1.16 | NOEMGP_10645 or NOEMGP_14215 or NOEMGP_15040 | -
rxn07685_c0: rxn07685 | Acetyl-CoA + OPC4-CoA <-> CoA + 3-Oxo-OPC6-CoA | cytosol | 2.3.1.9, 2.3.1.16 | NOEMGP_10645 or NOEMGP_14215 or NOEMGP_15040 | -
rxn07689_c0: rxn07689 | Acetyl-CoA + (+)-7-Isojasmonic acid CoA <-> CoA + 3-Oxo-OPC4-CoA | cytosol | 2.3.1.9, 2.3.1.16 | NOEMGP_10645 or NOEMGP_14215 or NOEMGP_15040 | -
rxn07727_c0: rxn07727 | Acetyl-CoA + (4Z,7Z,10Z,13Z,16Z,19Z)-Docosahexaenoyl-CoA <-> CoA + (6Z,9Z,12Z,15Z,18Z,21Z)-3-Oxotetracosahexa-6,9,12,15,18,21-enoyl-CoA | cytosol | 2.3.1.9, 2.3.1.16 | NOEMGP_10645 or NOEMGP_14215 or NOEMGP_15040 | -
rxn07743_c0: rxn07743 | Acetyl-CoA + (4Z,7Z,10Z,13Z,16Z)-Docosapentaenoyl-CoA <-> CoA + (6Z,9Z,12Z,15Z,18Z)-3-Oxotetracosapenta-6,9,12,15,18-enoyl-CoA | cytosol | 2.3.1.9, 2.3.1.16 | NOEMGP_10645 or NOEMGP_14215 or NOEMGP_15040 | -
rxn07880_c0: 7-methyl-3-oxo-6-octenoyl-CoA:acetyl-CoA C-acyltransferase | CoA + 7-Methyl-3-oxo-6-octenoyl-CoA <-> Acetyl-CoA + 5-Methylhex-4-enoyl-CoA | cytosol | 2.3.1.9, 2.3.1.16 | NOEMGP_10645 or NOEMGP_14215 or NOEMGP_15040 | -
rxn07884_c0: 3-methylcrotonyl-CoA:acetyl-CoA C-acyltransferase | CoA + 5-Methyl-3-oxo-4-hexenoyl-CoA <-> H+ + Acetyl-CoA + Dimethylacryloyl-CoA | cytosol | 2.3.1.9, 2.3.1.16 | NOEMGP_10645 or NOEMGP_14215 or NOEMGP_15040 | -
rxn03288_c0: acetyl-CoA C-acyltransferase, putative / 3-ketoacyl-CoA thiolase, putative | CoA + 3alpha,7alpha-Dihydroxy-5beta-24-oxocholestanoyl-CoA -> Propionyl-CoA + Chenodeoxyglycocholoyl-CoA | cytosol | 2.3.1.9, 2.3.1.16 | NOEMGP_10645 or NOEMGP_14215 or NOEMGP_15040 | -
rxn08767_c0: 3-ketoacyl-CoA thiolase | CoA + 3-Oxostearoyl-CoA -> H+ + Acetyl-CoA + Palmitoyl-CoA | cytosol | 2.3.1.9, 2.3.1.16 | NOEMGP_10645 or NOEMGP_14215 or NOEMGP_15040 | -